Organism: Saccharomyces cerevisiae
Category: Metabolite Pathway / Metabolic

## Reactions and transport
1. PE(15:0/16:1(9Z)) + S-Adenosylmethionine => S-Adenosylhomocysteine + Hydrogen Ion + PE-NMe(15:0/16:1(9Z)); catalyst: Phosphatidylethanolamine N-methyltransferase (CHO2); EC 2.1.1.17
2. PE-NMe(15:0/16:1(9Z)) + S-Adenosylmethionine => S-Adenosylhomocysteine + Hydrogen Ion + PE-NMe2(15:0/16:1(9Z)); catalyst: Phosphatidyl-N-methylethanolamine N-methyltransferase (OPI3); EC 2.1.1.17,2.1.1.71
3. PE-NMe2(15:0/16:1(9Z)) + S-Adenosylmethionine => S-Adenosylhomocysteine + Hydrogen Ion + PC(15:0/16:1(9Z)); catalyst: Phosphatidyl-N-methylethanolamine N-methyltransferase (OPI3)

## Proteins
Phosphatidyl-N-methylethanolamine N-methyltransferase (OPI3, P05375); Phosphatidylethanolamine N-methyltransferase (CHO2, P05374)

## Metabolites
Hydrogen Ion; PC(15:0/16:1(9Z)); PE(15:0/16:1(9Z)); PE-NMe(15:0/16:1(9Z)); PE-NMe2(15:0/16:1(9Z)); S-Adenosylhomocysteine; S-Adenosylmethionine

## Summary
Phosphatidyl ethanolamine reacts with S-adenosylmethionine through a phosphatdylethanolamine N-methyltransferase resulting in the release of hydrogen ion and S-adenosylhomocysteine an a PE-NMe. The PE-NMe reacts with S'-adenosylmethionine through a phosphotidyl-N-methylethanolamine N-methyltransferase resulting in the release of hydrogen ion, s-adenosylhomocysteine and PE-NMe2. The PE-NMe2 reacts with s-adenosylmethionine through a phosphotidyl-N-methylethanolamine N-methyltransferase resuilting in the release of hydrogen ion, s-adenosylhomocysteine and PC

## References
PMID 20656373, PMID 11115895, PMID 16246068, PMID 8585325, PMID 2445736, PMID 9169869, PMID 8840504, PMID 8641269

Pathway: Phosphatidylcholine Biosynthesis PC(15:0/16:1(9Z)) (SMP0002590, PW002860)